L-histidine biosynthesis in an organism or community that the file does not name
Subsystem of B_producta (DriesClose/Validation-PaRMMoSaHN), a genome-scale metabolic model of an organism or community that the file does not name. It holds 11 reactions and 11 genes.

- ATP + PRPP => PPi + H+ + Phosphoribosyl-ATP in the cytosol. 1-(5-phospho-D-ribosyl)-ATP:diphosphate phospho-alpha-D-ribosyl-transferase (EC 2.4.2.17), encoded by OCPOBL_17740. KEGG R01071; MetaNetX MNXR96132.
- H2O + Phosphoribosyl-ATP => PPi + 2 H+ + Phosphoribosyl-AMP in the cytosol. Phosphoribosyl-ATP pyrophosphohydrolase (EC 3.6.1.31), no gene assigned. KEGG R04035; MetaNetX MNXR103155.
- H2O + Phosphoribosyl-AMP <=> phosphoribosylformiminoaicar-phosphate in the cytosol. 1-(5-phospho-D-ribosyl)-AMP 1,6-hydrolase (EC 3.5.4.19), no gene assigned. KEGG R04037; MetaNetX MNXR103154.
- H+ + phosphoribosylformiminoaicar-phosphate <=> phosphoribulosylformimino-AICAR-phosphate in the cytosol. N-(5'-Phospho-D-ribosylformimino)-5-amino-1- (5''-phospho-D-ribosyl)-4-imidazolecarboxamide ketol-isomerase (EC 5.3.1.16), encoded by OCPOBL_17720. KEGG R04640; MetaNetX MNXR103169.
- 2 H+ + L-Glutamate + D-erythro-imidazol-glycerol-phosphate + AICAR <=> L-Glutamine + phosphoribulosylformimino-AICAR-phosphate in the cytosol. Imidazole-glycerol-3-phosphate synthase (EC 4.3.2.10), encoded by OCPOBL_17715 and OCPOBL_17725. KEGG R04558; MetaNetX MNXR100811.
- H2O + L-histidinol-phosphate => Phosphate + L-Histidinol in the cytosol. L-Histidinol-phosphate phosphohydrolase (EC 3.1.3.15), encoded by OCPOBL_03750. KEGG R03013; MetaNetX MNXR100642.
- H2O + 2 NAD + L-Histidinol => 3 H+ + 2 NADH + L-Histidine in the cytosol. L-Histidinol:NAD+ oxidoreductase (EC 1.1.1.23), encoded by OCPOBL_17850 or OCPOBL_24015. KEGG R01158; MetaNetX MNXR100587.
- NAD + L-Histidinol <=> H+ + NADH + L-Histidinal in the cytosol. L-Histidinol:NAD+ oxidoreductase (EC 1.1.1.23), encoded by OCPOBL_17850 or OCPOBL_24015. KEGG R03012; MetaNetX MNXR107887.
- H2O + NAD + L-Histidinal => 2 H+ + NADH + L-Histidine in the cytosol. L-Histidinal:NAD+ oxidoreductase (EC 1.1.1.23), encoded by OCPOBL_17850 or OCPOBL_24015. KEGG R01163; MetaNetX MNXR106847.
- 2-Oxoglutarate + L-histidinol-phosphate <=> L-Glutamate + imidazole acetol-phosphate in the cytosol. 5-Amino-2-oxopentanoate:2-oxoglutarate aminotransferase (EC 2.6.1.9), encoded by OCPOBL_05690 or OCPOBL_17735 or OCPOBL_25730. KEGG R03243; MetaNetX MNXR95852.
- D-erythro-imidazol-glycerol-phosphate => H2O + imidazole acetol-phosphate in the cytosol. D-erythro-1-(Imidazol-4-yl)glycerol 3-phosphate hydro-lyase (EC 4.2.1.19), encoded by OCPOBL_17730. KEGG R03457; MetaNetX MNXR100813.

Genes: OCPOBL_17740, OCPOBL_17850, OCPOBL_24015, OCPOBL_03750, OCPOBL_05690, OCPOBL_17735, OCPOBL_25730, OCPOBL_17730, OCPOBL_17715, OCPOBL_17725, OCPOBL_17720